Biosynthesis of amino acids - Streptococcus periodonticum
KEGG pathway spei01230
Organism: Streptococcus periodonticum (Prokaryotes > Bacteria > Bacilli > Streptococcus)
Derived from the reference map by orthology, which does not show that the pathway is active here.
Class: Pathway map

Glycolysis, core module involving three-carbon compounds (module M00002, complete in this genome):
1) Glycerone phosphate <=> D-Glyceraldehyde 3-phosphate. D-Glyceraldehyde 3-phosphate <=> Glycerone phosphate (R01015, EC 5.3.1.1). Catalysed by triosephosphate isomerase (TIM): EHW89_05920, EHW89_09295.
2) D-Glyceraldehyde 3-phosphate <=> 3-Phospho-D-glyceroyl phosphate. D-Glyceraldehyde 3-phosphate + Orthophosphate + NAD+ <=> 3-Phospho-D-glyceroyl phosphate + NADH + H+ (R01061, EC 1.2.1.12). Catalysed by glyceraldehyde 3-phosphate dehydrogenase (phosphorylating): gap (EHW89_08050).
3) 3-Phospho-D-glyceroyl phosphate <=> 3-Phospho-D-glycerate. ATP + 3-Phospho-D-glycerate <=> ADP + 3-Phospho-D-glyceroyl phosphate (R01512, EC 2.7.2.3). Catalysed by phosphoglycerate kinase: pgk (EHW89_01010).
4) 3-Phospho-D-glycerate <=> 2-Phospho-D-glycerate. 2-Phospho-D-glycerate <=> 3-Phospho-D-glycerate (R01518, EC 5.4.2.11). Catalysed by 2,3-bisphosphoglycerate-dependent phosphoglycerate mutase: EHW89_06510; 2,3-bisphosphoglycerate-dependent phosphoglycerate mutase: EHW89_05395.
5) 2-Phospho-D-glycerate <=> Phosphoenolpyruvate. 2-Phospho-D-glycerate <=> Phosphoenolpyruvate + H2O (R00658, EC 4.2.1.11). Catalysed by enolase 1/2/3: EHW89_04760.
6) Phosphoenolpyruvate => Pyruvate. ATP + Pyruvate <=> ADP + Phosphoenolpyruvate (R00200, EC 2.7.1.40). Catalysed by pyruvate kinase: pyk (EHW89_05345).

Threonine biosynthesis, aspartate => homoserine => threonine (module M00018, complete in this genome):
1) L-Aspartate => 4-Phospho-L-aspartate. ATP + L-Aspartate <=> ADP + 4-Phospho-L-aspartate (R00480, EC 2.7.2.4). Catalysed by aspartate kinase: EHW89_01370.
2) 4-Phospho-L-aspartate => L-Aspartate 4-semialdehyde. L-Aspartate 4-semialdehyde + Orthophosphate + NADP+ <=> 4-Phospho-L-aspartate + NADPH + H+ (R02291, EC 1.2.1.11). Catalysed by aspartate-semialdehyde dehydrogenase: EHW89_05095.
3) L-Aspartate 4-semialdehyde => L-Homoserine. L-Homoserine + NAD+ <=> L-Aspartate 4-semialdehyde + NADH + H+ (R01773, EC 1.1.1.3). Catalysed by homoserine dehydrogenase: EHW89_04960. Alternatively: L-Homoserine + NADP+ <=> L-Aspartate 4-semialdehyde + NADPH + H+ (R01775, EC 1.1.1.3). Catalysed by homoserine dehydrogenase: EHW89_04960.
4) L-Homoserine => O-Phospho-L-homoserine. ATP + L-Homoserine <=> ADP + O-Phospho-L-homoserine (R01771, EC 2.7.1.39). Catalysed by homoserine kinase: EHW89_04955.
5) O-Phospho-L-homoserine => L-Threonine. O-Phospho-L-homoserine + H2O <=> L-Threonine + Orthophosphate (R01466, EC 4.2.3.1). Catalysed by threonine synthase: EHW89_00525.

Pentose phosphate pathway, non-oxidative phase, fructose-6P => ribose-5P (module M00007, complete in this genome):
1) D-Fructose 6-phosphate + D-Glyceraldehyde 3-phosphate <=> D-Erythrose 4-phosphate + D-Xylulose 5-phosphate (R01067, EC 2.2.1.1). Catalysed by transketolase: tkt (EHW89_01095).
2) D-Erythrose 4-phosphate + D-Fructose 6-phosphate <=> Sedoheptulose 7-phosphate + D-Glyceraldehyde 3-phosphate. Sedoheptulose 7-phosphate + D-Glyceraldehyde 3-phosphate <=> D-Erythrose 4-phosphate + D-Fructose 6-phosphate (R08575, EC 2.2.1.2). Catalysed by transaldolase: EHW89_06155.
3) Sedoheptulose 7-phosphate + D-Glyceraldehyde 3-phosphate <=> D-Ribose 5-phosphate + D-Xylulose 5-phosphate (R01641, EC 2.2.1.1). Catalysed by transketolase: tkt.
4) D-Xylulose 5-phosphate <=> D-Ribulose 5-phosphate. D-Ribulose 5-phosphate <=> D-Xylulose 5-phosphate (R01529, EC 5.1.3.1). Catalysed by ribulose-phosphate 3-epimerase: EHW89_08100.
5) D-Ribulose 5-phosphate <=> D-Ribose 5-phosphate. D-Ribose 5-phosphate <=> D-Ribulose 5-phosphate (R01056, EC 5.3.1.6). Catalysed by ribose 5-phosphate isomerase A: rpiA (EHW89_05905).

Citrate cycle, first carbon oxidation, oxaloacetate => 2-oxoglutarate (module M00010, complete in this genome):
1) Oxaloacetate + Acetyl-CoA => Citrate. Citrate + CoA <=> Acetyl-CoA + H2O + Oxaloacetate (R00351, EC 2.3.3.5). Catalysed by 2-methylcitrate synthase: EHW89_02585.
2) Citrate => Isocitrate. Citrate <=> cis-Aconitate + H2O (R01325, EC 4.2.1.3). Catalysed by aconitate hydratase A / 2-methylisocitrate dehydratase: acnA (EHW89_02580). Then: Isocitrate <=> cis-Aconitate + H2O (R01900, EC 4.2.1.3). Catalysed by aconitate hydratase A / 2-methylisocitrate dehydratase: acnA. Alternatively: Citrate <=> Isocitrate (R01324, EC 4.2.1.3). Catalysed by aconitate hydratase A / 2-methylisocitrate dehydratase: acnA.
3) Isocitrate => 2-Oxoglutarate. Isocitrate + NADP+ <=> Oxalosuccinate + NADPH + H+ (R01899, EC 1.1.1.42). Catalysed by isocitrate dehydrogenase: EHW89_02590. Then: Oxalosuccinate <=> 2-Oxoglutarate + CO2 (R00268, EC 1.1.1.42). Catalysed by isocitrate dehydrogenase: EHW89_02590. Alternatively: Isocitrate + NADP+ <=> 2-Oxoglutarate + CO2 + NADPH + H+ (R00267, EC 1.1.1.42). Catalysed by isocitrate dehydrogenase: EHW89_02590.

Proline biosynthesis, glutamate => proline (module M00015, complete in this genome):
1) L-Glutamate => L-Glutamyl 5-phosphate. ATP + L-Glutamate <=> ADP + L-Glutamyl 5-phosphate (R00239, EC 2.7.2.11). Catalysed by glutamate 5-kinase: EHW89_03655.
2) L-Glutamyl 5-phosphate => L-Glutamate 5-semialdehyde. L-Glutamate 5-semialdehyde + Orthophosphate + NADP+ <=> L-Glutamyl 5-phosphate + NADPH + H+ (R03313, EC 1.2.1.41). Catalysed by glutamate-5-semialdehyde dehydrogenase: EHW89_03660.
3) L-Glutamate 5-semialdehyde => (S)-1-Pyrroline-5-carboxylate. L-Glutamate 5-semialdehyde <=> (S)-1-Pyrroline-5-carboxylate + H2O (R03314). Non-enzymatic.
4) (S)-1-Pyrroline-5-carboxylate => L-Proline. L-Proline + NADP+ <=> (S)-1-Pyrroline-5-carboxylate + NADPH + H+ (R01251, EC 1.5.1.2). Catalysed by pyrroline-5-carboxylate reductase: proC (EHW89_03665).

Arginine biosynthesis, ornithine => arginine (module M00844, complete in this genome):
1) Carbamoyl phosphate + L-Ornithine => L-Citrulline. Carbamoyl phosphate + L-Ornithine <=> Orthophosphate + L-Citrulline (R01398, EC 2.1.3.3). Catalysed by ornithine carbamoyltransferase: argF (EHW89_02645).
2) L-Citrulline + L-Aspartate => N-(L-Arginino)succinate. ATP + L-Citrulline + L-Aspartate <=> AMP + Diphosphate + N-(L-Arginino)succinate (R01954, EC 6.3.4.5). Catalysed by argininosuccinate synthase: EHW89_07545.
3) N-(L-Arginino)succinate => L-Arginine + Fumarate. N-(L-Arginino)succinate <=> Fumarate + L-Arginine (R01086, EC 4.3.2.1). Catalysed by argininosuccinate lyase: argH (EHW89_07540).

Cysteine biosynthesis, serine => cysteine (module M00021, complete in this genome):
1) L-Serine => O-Acetyl-L-serine. L-Serine + Acetyl-CoA <=> O-Acetyl-L-serine + CoA (R00586, EC 2.3.1.30). Catalysed by serine O-acetyltransferase: cysE (EHW89_07500).
2) O-Acetyl-L-serine + Hydrogen sulfide => L-Cysteine. O-Acetyl-L-serine + Hydrogen sulfide <=> L-Cysteine + Acetate (R00897, EC 2.5.1.47). Catalysed by cysteine synthase: cysK (EHW89_02055).

Lysine biosynthesis, acetyl-DAP pathway, aspartate => lysine (module M00525, partly present):
1) L-Aspartate => 4-Phospho-L-aspartate. Reaction R00480 (EHW89_01370), as in step 1 of module M00018.
2) 4-Phospho-L-aspartate => L-Aspartate 4-semialdehyde. Reaction R02291 (EHW89_05095), as in step 2 of module M00018.
3) L-Aspartate 4-semialdehyde => (2S,4S)-4-Hydroxy-2,3,4,5-tetrahydrodipicolinate. L-Aspartate 4-semialdehyde + Pyruvate <=> (2S,4S)-4-Hydroxy-2,3,4,5-tetrahydrodipicolinate + H2O (R10147, EC 4.3.3.7). Catalysed by 4-hydroxy-tetrahydrodipicolinate synthase: dapA (EHW89_05090).
4) (2S,4S)-4-Hydroxy-2,3,4,5-tetrahydrodipicolinate => 2,3,4,5-Tetrahydrodipicolinate. 2,3,4,5-Tetrahydrodipicolinate + NAD+ + H2O <=> (2S,4S)-4-Hydroxy-2,3,4,5-tetrahydrodipicolinate + NADH + H+ (R04198, EC 1.17.1.8). Catalysed by 4-hydroxy-tetrahydrodipicolinate reductase: EHW89_05505. Alternatively: 2,3,4,5-Tetrahydrodipicolinate + NADP+ + H2O <=> (2S,4S)-4-Hydroxy-2,3,4,5-tetrahydrodipicolinate + NADPH + H+ (R04199, EC 1.17.1.8). Catalysed by 4-hydroxy-tetrahydrodipicolinate reductase: EHW89_05505.
5) 2,3,4,5-Tetrahydrodipicolinate => N-Acetyl-L-2-amino-6-oxopimelate. Reaction R04364. No gene is listed for this step.
6) N-Acetyl-L-2-amino-6-oxopimelate => N6-Acetyl-LL-2,6-diaminoheptanedioate. N6-Acetyl-LL-2,6-diaminoheptanedioate + 2-Oxoglutarate <=> N-Acetyl-L-2-amino-6-oxopimelate + L-Glutamate (R04467, EC 2.6.1.-). Catalysed by aminotransferase: EHW89_00215.
7) N6-Acetyl-LL-2,6-diaminoheptanedioate => LL-2,6-Diaminoheptanedioate. N6-Acetyl-LL-2,6-diaminoheptanedioate + H2O <=> Acetate + LL-2,6-Diaminoheptanedioate (R02733, EC 3.5.1.47). Catalysed by N-acetyldiaminopimelate deacetylase: EHW89_00970.
8) LL-2,6-Diaminoheptanedioate => meso-2,6-Diaminoheptanedioate. Reaction R02735. No gene is listed for this step.
9) meso-2,6-Diaminoheptanedioate => L-Lysine. meso-2,6-Diaminoheptanedioate <=> L-Lysine + CO2 (R00451, EC 4.1.1.20). Catalysed by diaminopimelate decarboxylase: EHW89_06775.

Lysine biosynthesis, succinyl-DAP pathway, aspartate => lysine (module M00016, partly present):
1) L-Aspartate => 4-Phospho-L-aspartate. Reaction R00480 (EHW89_01370), as in step 1 of module M00018.
2) 4-Phospho-L-aspartate => L-Aspartate 4-semialdehyde. Reaction R02291 (EHW89_05095), as in step 2 of module M00018.
3) L-Aspartate 4-semialdehyde => (2S,4S)-4-Hydroxy-2,3,4,5-tetrahydrodipicolinate. Reaction R10147 (dapA), as in step 3 of module M00525.
4) (2S,4S)-4-Hydroxy-2,3,4,5-tetrahydrodipicolinate => 2,3,4,5-Tetrahydrodipicolinate. Reaction R04198 (EHW89_05505), as in step 4 of module M00525. Alternatively: Reaction R04199 (EHW89_05505), as in step 4 of module M00525.
5) 2,3,4,5-Tetrahydrodipicolinate => N-Succinyl-2-L-amino-6-oxoheptanedioate. Succinyl-CoA + 2,3,4,5-Tetrahydrodipicolinate + H2O <=> CoA + N-Succinyl-2-L-amino-6-oxoheptanedioate (R04365, EC 2.3.1.117). Catalysed by 2,3,4,5-tetrahydropyridine-2,6-dicarboxylate N-succinyltransferase: dapD (EHW89_00965).
6) N-Succinyl-2-L-amino-6-oxoheptanedioate => N-Succinyl-LL-2,6-diaminoheptanedioate. Reaction R04475. No gene is listed for this step.
7) N-Succinyl-LL-2,6-diaminoheptanedioate => LL-2,6-Diaminoheptanedioate. N-Succinyl-LL-2,6-diaminoheptanedioate + H2O <=> Succinate + LL-2,6-Diaminoheptanedioate (R02734, EC 3.5.1.18). Catalysed by succinyl-diaminopimelate desuccinylase: EHW89_07060.
8) LL-2,6-Diaminoheptanedioate => meso-2,6-Diaminoheptanedioate. Reaction R02735. No gene is listed for this step.
9) meso-2,6-Diaminoheptanedioate => L-Lysine. Reaction R00451 (EHW89_06775), as in step 9 of module M00525.

Methionine biosynthesis, aspartate => homoserine => methionine (module M00017, partly present):
1) L-Aspartate => 4-Phospho-L-aspartate. Reaction R00480 (EHW89_01370), as in step 1 of module M00018.
2) 4-Phospho-L-aspartate => L-Aspartate 4-semialdehyde. Reaction R02291 (EHW89_05095), as in step 2 of module M00018.
3) L-Aspartate 4-semialdehyde => L-Homoserine. Reaction R01773 (EHW89_04960), as in step 3 of module M00018. Alternatively: Reaction R01775 (EHW89_04960), as in step 3 of module M00018.
4) L-Homoserine => O-Succinyl-L-homoserine. Succinyl-CoA + L-Homoserine <=> CoA + O-Succinyl-L-homoserine (R01777, EC 2.3.1.46). Catalysed by homoserine O-succinyltransferase/O-acetyltransferase: EHW89_03070.
5) O-Succinyl-L-homoserine => L-Cystathionine. Reaction R03260. No gene is listed for this step.
6) From the product of step 3: L-Homoserine => O-Phospho-L-homoserine. Reaction R01771 (EHW89_04955), as in step 4 of module M00018.
7) O-Phospho-L-homoserine => L-Cystathionine. Reaction R13363. No gene is listed for this step.
8) L-Cystathionine => L-Homocysteine. L-Cystathionine + H2O <=> L-Homocysteine + Ammonia + Pyruvate (R01286, EC 4.4.1.13). Catalysed by cysteine-S-conjugate beta-lyase: EHW89_02290.
9) L-Homocysteine => L-Methionine. 5-Methyltetrahydropteroyltri-L-glutamate + L-Homocysteine <=> Tetrahydropteroyltri-L-glutamate + L-Methionine (R04405, EC 2.1.1.14). Catalysed by 5-methyltetrahydropteroyltriglutamate--homocysteine methyltransferase: EHW89_07760.

Shikimate pathway, phosphoenolpyruvate + erythrose-4P => chorismate (module M00022, partly present):
1) Phosphoenolpyruvate + D-Erythrose 4-phosphate => 2-Dehydro-3-deoxy-D-arabino-heptonate 7-phosphate. Phosphoenolpyruvate + D-Erythrose 4-phosphate + H2O <=> 2-Dehydro-3-deoxy-D-arabino-heptonate 7-phosphate + Orthophosphate (R01826, EC 2.5.1.54). Catalysed by 3-deoxy-7-phosphoheptulonate synthase: EHW89_07220, EHW89_07225.
2) 2-Dehydro-3-deoxy-D-arabino-heptonate 7-phosphate => 3-Dehydroquinate. 2-Dehydro-3-deoxy-D-arabino-heptonate 7-phosphate <=> 3-Dehydroquinate + Orthophosphate (R03083, EC 4.2.3.4). Catalysed by 3-dehydroquinate synthase: EHW89_05865.
3) 3-Dehydroquinate => 3-Dehydroshikimate. 3-Dehydroquinate <=> 3-Dehydroshikimate + H2O (R03084, EC 4.2.1.10). Catalysed by 3-dehydroquinate dehydratase I: EHW89_05875.
4) 3-Dehydroshikimate => Shikimate. Reaction R02413. No gene is listed for this step.
5) Shikimate => Shikimate 3-phosphate. ATP + Shikimate <=> ADP + Shikimate 3-phosphate (R02412, EC 2.7.1.71). Catalysed by shikimate kinase: EHW89_05825.
6) Shikimate 3-phosphate => 5-O-(1-Carboxyvinyl)-3-phosphoshikimate. Phosphoenolpyruvate + Shikimate 3-phosphate <=> Orthophosphate + 5-O-(1-Carboxyvinyl)-3-phosphoshikimate (R03460, EC 2.5.1.19). Catalysed by 3-phosphoshikimate 1-carboxyvinyltransferase: aroA (EHW89_05830).
7) 5-O-(1-Carboxyvinyl)-3-phosphoshikimate => Chorismate. 5-O-(1-Carboxyvinyl)-3-phosphoshikimate <=> Chorismate + Orthophosphate (R01714, EC 4.2.3.5). Catalysed by chorismate synthase: aroC (EHW89_05860).

Cysteine biosynthesis, methionine => cysteine (module M00609, partly present):
1) L-Methionine => S-Adenosyl-L-methionine. Orthophosphate + Diphosphate + S-Adenosyl-L-methionine <=> ATP + L-Methionine + H2O (R00177, EC 2.5.1.6). Catalysed by S-adenosylmethionine synthetase: EHW89_04080, EHW89_05725.
2) S-Adenosyl-L-methionine => S-Adenosyl-L-homocysteine. Reaction R10404. No gene is listed for this step.
3) S-Adenosyl-L-homocysteine => S-Ribosyl-L-homocysteine. S-Adenosyl-L-homocysteine + H2O <=> S-Ribosyl-L-homocysteine + Adenine (R00194, EC 3.2.2.9). Catalysed by adenosylhomocysteine nucleosidase: EHW89_02525.
4) S-Ribosyl-L-homocysteine => L-Homocysteine. S-Ribosyl-L-homocysteine <=> (S)-4,5-Dihydroxypentane-2,3-dione + L-Homocysteine (R01291, EC 4.4.1.21). Catalysed by S-ribosylhomocysteine lyase: EHW89_01875.
5) L-Homocysteine => L-Cystathionine. Reaction R10305. No gene is listed for this step.
6) L-Cystathionine => L-Cysteine. Reaction R01001. No gene is listed for this step.

Phenylalanine biosynthesis, chorismate => phenylpyruvate => phenylalanine (module M00024, partly present):
1) Chorismate <=> Prephenate (R01715, EC 5.4.99.5). Catalysed by chorismate mutase: EHW89_03690.
2) Prephenate => Phenylpyruvate. Prephenate <=> Phenylpyruvate + H2O + CO2 (R01373, EC 4.2.1.51). Catalysed by prephenate dehydratase: pheA (EHW89_05820).
3) Phenylpyruvate => L-Phenylalanine. Reaction R00694. No gene is listed for this step.

Formaldehyde assimilation, ribulose monophosphate pathway (module M00345, partly present):
1) D-Ribulose 5-phosphate + Formaldehyde <=> D-arabino-Hex-3-ulose 6-phosphate. Reaction R05338. No gene is listed for this step.
2) D-arabino-Hex-3-ulose 6-phosphate <=> D-Fructose 6-phosphate. Reaction R05339. No gene is listed for this step.
3) D-Fructose 6-phosphate <=> D-Fructose 1,6-bisphosphate. ATP + D-Fructose 6-phosphate <=> ADP + D-Fructose 1,6-bisphosphate (R00756, EC 2.7.1.11). Catalysed by 6-phosphofructokinase 1: pfkA (EHW89_05350).
4) D-Fructose 1,6-bisphosphate <=> D-Glyceraldehyde 3-phosphate. D-Fructose 1,6-bisphosphate <=> Glycerone phosphate + D-Glyceraldehyde 3-phosphate (R01068, EC 4.1.2.13). Catalysed by fructose-bisphosphate aldolase, class II: EHW89_01660.

Further reactions:
- Pyruvate => (S)-2-Acetolactate. (S)-2-Acetolactate + CO2 <=> 2 Pyruvate (R00226, EC 2.2.1.6). Catalysed by acetolactate synthase I/II/III large subunit: alsS (EHW89_02885).
- 3-Methyl-2-oxobutanoic acid <=> L-Valine. L-Valine + 2-Oxoglutarate <=> 3-Methyl-2-oxobutanoic acid + L-Glutamate (R01214, EC 2.6.1.42). Catalysed by branched-chain amino acid aminotransferase: EHW89_04685.
- 2-Oxobutanoate => (S)-2-Aceto-2-hydroxybutanoate. Pyruvate + 2-Oxobutanoate <=> (S)-2-Aceto-2-hydroxybutanoate + CO2 (R08648, EC 2.2.1.6). Catalysed by acetolactate synthase I/II/III large subunit: alsS.
- (S)-3-Methyl-2-oxopentanoic acid <=> L-Isoleucine. L-Isoleucine + 2-Oxoglutarate <=> (S)-3-Methyl-2-oxopentanoic acid + L-Glutamate (R02199, EC 2.6.1.42). Catalysed by branched-chain amino acid aminotransferase: EHW89_04685.
- L-Glutamate => N-Acetyl-L-glutamate. Acetyl-CoA + L-Glutamate <=> CoA + N-Acetyl-L-glutamate (R00259, EC 2.3.1.1). Catalysed by N-acetylglutamate synthase: EHW89_08250.
- Indoleglycerol phosphate => L-Tryptophan. L-Serine + Indoleglycerol phosphate <=> L-Tryptophan + D-Glyceraldehyde 3-phosphate + H2O (R02722, EC 4.2.1.20). Catalysed by tryptophan synthase beta chain: trpB (EHW89_02110).
- O-Phospho-L-serine => L-Serine. O-Phospho-L-serine + H2O <=> L-Serine + Orthophosphate (R00582, EC 3.1.3.3). Catalysed by phosphoserine phosphatase: serB (EHW89_03435).
- Prephenate => 3-(4-Hydroxyphenyl)pyruvate. Prephenate + NAD+ <=> 3-(4-Hydroxyphenyl)pyruvate + CO2 + NADH + H+ (R01728, EC 1.3.1.12). Catalysed by prephenate dehydrogenase: EHW89_05845.
- L-Arogenate => L-Phenylalanine. L-Arogenate <=> L-Phenylalanine + H2O + CO2 (R00691, EC 4.2.1.51). Catalysed by prephenate dehydratase: pheA.
- D-Ribose 5-phosphate => 5-Phospho-alpha-D-ribose 1-diphosphate. ATP + D-Ribose 5-phosphate <=> AMP + 5-Phospho-alpha-D-ribose 1-diphosphate (R01049, EC 2.7.6.1). Catalysed by ribose-phosphate pyrophosphokinase: EHW89_00210, EHW89_05200.
- L-Histidinol phosphate => L-Histidinol. L-Histidinol phosphate + H2O <=> L-Histidinol + Orthophosphate (R03013, EC 3.1.3.15). Catalysed by histidinol-phosphatase (PHP family): EHW89_04775.
- L-Glutamate => L-Glutamine. ATP + L-Glutamate + Ammonia <=> ADP + Orthophosphate + L-Glutamine (R00253, EC 6.3.1.2). Catalysed by glutamine synthetase: glnA (EHW89_01025).
- Glycine <=> L-Serine. 5,10-Methylenetetrahydrofolate + Glycine + H2O <=> Tetrahydrofolate + L-Serine (R00945, EC 2.1.2.1). Catalysed by glycine hydroxymethyltransferase: EHW89_04350.
- L-Serine => Pyruvate. L-Serine <=> Pyruvate + Ammonia (R00220, EC 4.3.1.17). Catalysed by L-serine dehydratase: sdaAB (EHW89_09210), sdaAA (EHW89_09215).
- 2-Oxoglutarate <=> L-Glutamate. L-Alanine + 2-Oxoglutarate <=> Pyruvate + L-Glutamate (R00258, EC 2.6.1.2). Catalysed by alanine-synthesizing transaminase: EHW89_07185.
- (S)-1-Pyrroline-5-carboxylate => L-Proline. L-Proline + NAD+ <=> (S)-1-Pyrroline-5-carboxylate + NADH + H+ (R01248, EC 1.5.1.2). Catalysed by pyrroline-5-carboxylate reductase: proC.
- O-Phospho-L-serine => L-Cysteine. O-Phospho-L-serine + Hydrogen sulfide <=> L-Cysteine + Orthophosphate (R07274, EC 2.5.1.47). Catalysed by cysteine synthase: cysK.
- L-Leucine <=> 4-Methyl-2-oxopentanoate. L-Leucine + 2-Oxoglutarate <=> 4-Methyl-2-oxopentanoate + L-Glutamate (R01090, EC 2.6.1.42). Catalysed by branched-chain amino acid aminotransferase: EHW89_04685.

Modules complete in this genome:
- Cysteine biosynthesis, serine => cysteine (M00021)
- Citrate cycle, first carbon oxidation, oxaloacetate => 2-oxoglutarate (M00010)
- Glycolysis, core module involving three-carbon compounds (M00002)
- PRPP biosynthesis, ribose-5P => PRPP (M00005)
- Pentose phosphate pathway, non-oxidative phase, fructose-6P => ribose-5P (M00007)
- Proline biosynthesis, glutamate => proline (M00015)
- Threonine biosynthesis, aspartate => homoserine => threonine (M00018)
- Arginine biosynthesis, ornithine => arginine (M00844)
